Pentose and glucuronate interconversions in an organism or community that the file does not name
Subsystem of SRR9206372.asm1 (Gibbons-Lab/2021_microbiome_course_data), a genome-scale metabolic model of an organism or community that the file does not name. It holds 4 reactions and 2 genes.
The model file names no subsystems; reactions are grouped by the subsystem or pathway that their identifiers have in BiGG, VMH, KEGG or MetaCyc, so a group may be only a fragment of its pathway.

reaction | equation | compartment | EC | gene rule | PMID
ABFA: Alpha-N-arabinofuranosidase | Alpha-L-Arabinan (3 subunits) + 2 H2O → 3 L-Arabinose | extracellular space | - | k141_35_21 | -
ABTpp2: D-arabinitol transport in via proton symporter | D-Arabitol [extracellular space] + H+ [extracellular space] → D-Arabitol [cytosol] + H+ [cytosol] | several | - | k141_16_204 | -
ABTDG: D-arabitol dehydrogenase | D-Arabitol + NAD+ ⇌ H+ + NADH + D-Xylulose | cytosol | 1.1.1.11 | - | -
RBK_Dr: D-ribulokinase (D-ribulose) | ATP + D-Ribulose → ADP + H+ + D-Ribulose 5-phosphate | cytosol | 2.7.1.16, 2.7.1.47 | - | -

Genes: k141_35_21, k141_16_204